One subsystem of 1134454.3 (emmamglass/PATHGENN), a genome-scale metabolic model of Cutibacterium acnes HL096PA1: 21 reactions and 13 genes.
The model file names no subsystems; reactions are grouped by the subsystem or pathway that their identifiers have in BiGG, VMH, KEGG or MetaCyc, so a group may be only a fragment of its pathway.
The model names genes by KEGG entries, such as pach:PAGK_1533. These are probably homologs, not this organism's own genes.

1. (R)-Methylmalonyl-Coa Coa-Carbonylmutase, EC 5.4.99.2
   L-methylmalonyl-CoA <-> Succinyl-CoA  (cytosol)
   Genes: pach:PAGK_1533 or pak:HMPREF0675_3661

2. 2-Methylbutanoyl-Coa:(Acceptor) Oxidoreductase, EC 1.3.8.1, 1.3.99.12, 1.3.99.3
   2-Methylbutyryl-CoA + A <-> Tiglyl-CoA + AH2  (cytosol)
   Genes: gtn:GTNG_3338 or fnu:FN1424

3. Unsaturated Acyl-Coa Hydratase, EC 4.2.1.17
   2-methyl-3-hydroxy-butyryl-CoA <-> H2O + Tiglyl-CoA  (cytosol)
   Genes: dex:HWD60_13890 or pak:HMPREF0675_4955

4. 2-methylpropanoyl-CoA:(acceptor) 2,3-oxidoreductase, EC 1.3.8.1, 1.3.99.-, 1.3.99.12
   Isobutyryl-CoA + A <-> Methacrylyl-CoA + AH2  (cytosol)
   Genes: gtn:GTNG_3338 or fnu:FN1424

5. (S)-3-Hydroxyisobutyryl-CoA hydro-lyase, EC 4.2.1.17
   H2O + Methacrylyl-CoA <-> (S)-3-Hydroxyisobutyryl-CoA  (cytosol)
   Genes: dex:HWD60_13890 or pak:HMPREF0675_4955

6. Valine Transaminase, EC 2.6.1.42, 2.6.1.6
   2-Oxoglutarate + L-Valine <-> 3-Methyl-2-oxobutanoate + L-Glutamate  (cytosol)
   Genes: pak:HMPREF0675_4416

7. Isoleucine Transaminase, EC 2.6.1.42
   L-Isoleucine + 2-Oxoglutarate <-> 3MOP + L-Glutamate  (cytosol)
   Genes: pak:HMPREF0675_4416

8. BRANCHED-CHAINAMINOTRANSFERLEU-RXN, EC 2.6.1.42, 2.6.1.6, 2.6.1.67
   L-Leucine + 2-Oxoglutarate <-> 4MOP + L-Glutamate  (cytosol)
   Genes: pak:HMPREF0675_4416

9. 3-methyl-2-oxobutanoate dehydrogenase, 4-Methyl-2-oxopentanoate transforming, EC 1.2.4.4
   TPP + H+ + 4MOP <-> 3-Methyl-1-hydroxybutyl-TPP + CO2  (cytosol)
   Genes: sta:STHERM_c19760

10. rxn07433, EC 1.2.4.4
   Lipoamide + 3-Methyl-1-hydroxybutyl-TPP <-> S-(3-Methylbutanoyl)-dihydrolipoamide-E + TPP + H+  (cytosol)
   Genes: sta:STHERM_c19760

11. rxn07435, EC 1.2.4.4
   2-Methyl-1-hydroxybutyl-TPP + Lipoamide <-> S-(2-Methylbutanoyl)-dihydrolipoamide-E + TPP + H+  (cytosol)
   Genes: sta:STHERM_c19760

12. 3-methyl-2-oxobutanoate dehydrogenase, 3-Methyl-2-oxopentanoate transforming, EC 1.2.4.4
   TPP + H+ + 3MOP <-> CO2 + 2-Methyl-1-hydroxybutyl-TPP  (cytosol)
   Genes: sta:STHERM_c19760

13. 3-methyl-2-oxobutanoate dehydrogenase, 2-Methyl-1-hydroxypropyl-ThPP transforming, EC 1.2.4.4
   2-Methyl-1-hydroxypropyl-TPP + Lipoamide <-> TPP + S-(2-Methylpropionyl)-dihydrolipoamide  (cytosol)
   Genes: sta:STHERM_c19760

14. 3-methyl-2-oxobutanoate dehydrogenase, EC 1.2.4.4
   TPP + H+ + 3-Methyl-2-oxobutanoate <-> CO2 + 2-Methyl-1-hydroxypropyl-TPP  (cytosol)
   Genes: sta:STHERM_c19760

15. 4-Methyl-2-Oxopentanoate:Ferredoxin Oxidoreductase (Decarboxylating; Coa-3-Methylbutanoylating), EC 1.2.7.7
   CoA + 4MOP + 2 Oxidizedferredoxin <-> CO2 + H+ + Isovaleryl-CoA + 2 Reducedferredoxin  (cytosol)

16. 3-Methyl-2-Oxobutanoate:Ferredoxin Oxidoreductase (Decarboxylating;Coa-2-Methylpropanoylating), EC 1.2.7.7
   CoA + 3-Methyl-2-oxobutanoate + 2 Oxidizedferredoxin <-> CO2 + H+ + Isobutyryl-CoA + 2 Reducedferredoxin  (cytosol)

17. (S)-Methylmalonate semialdehyde:NAD+ oxidoreductase, EC 1.2.1.3
   3-Oxo-2-methylpropanoate + H2O + NAD <-> Methylmalonate + NADH + 2 H+  (cytosol)
   Genes: sld:T261_0279

18. Methylmalonyl-Coa Epimerase, EC 5.1.99.1
   L-methylmalonyl-CoA <-> D-methylmalonyl-CoA  (cytosol)
   Genes: pak:HMPREF0675_4166

19. Methylmalonate-Semialdehyde Dehydrogenase (Acylating), EC 1.2.1.27
   (2S)-2-methyl-3-oxopropanoate + NAD + CoA <-> NADH + CO2 + Propionyl-CoA  (cytosol)
   Genes: pak:HMPREF0675_3499

20. Propionyl-Coa Carboxylase, EC 6.4.1.3
   ATP + Propionyl-CoA + H2CO3 -> ADP + Phosphate + H+ + D-methylmalonyl-CoA  (cytosol)
   Genes: pach:PAGK_1648 or pak:HMPREF0675_4759

21. Enoyl-Coa Hydratase, 3-Hydroxyisovaleryl-Coa Forming, EC 4.2.1.17
   Dimethylacryloyl-CoA + H2O <-> 3-Hydroxyisovaleryl-CoA  (cytosol)
   Genes: dex:HWD60_13890 or pak:HMPREF0675_4955

Genes: pach:PAGK_1533, pak:HMPREF0675_3661, gtn:GTNG_3338, fnu:FN1424, pak:HMPREF0675_4416, sta:STHERM_c19760, sld:T261_0279, pak:HMPREF0675_4166, pak:HMPREF0675_3499, pach:PAGK_1648, pak:HMPREF0675_4759, dex:HWD60_13890, pak:HMPREF0675_4955

Subsystem: Valine, leucine and isoleucine degradation